One subsystem of AGORA2 Acinetobacter calcoaceticus TG19585, a genome-scale metabolic model of Acinetobacter calcoaceticus TG19585, version 2.01: 136 reactions and 45 genes (part 2 of 2).

73. 10-methyl-3-hydroxy-dodecanoyl-ACP hydro-lyase, EC 4.2.1.59
   10-methyl-3-hydroxy-dodecanoyl-ACP => 10-methyl-trans-dodec-2-enoyl-ACP + Water  (cytosol)

74. 10-methyl-trans-dodec-2-enoyl-ACPNAD+ oxidoreductase (A-specific), EC 1.3.1.9
   10-methyl-trans-dodec-2-enoyl-ACP + proton + Nicotinamide adenine dinucleotide - reduced => 10-methyl-dodecanoyl-ACP + Nicotinamide adenine dinucleotide  (cytosol)
   Genes: B789_RS0106450

75. 4-methyl-pentanoyl-ACPmalonyl-[acyl-carrier-protein] C-acyltransferase (decarboxylating), EC 2.3.1.41
   4-methyl-pentanoyl-ACP + proton + Malonyl-[acyl-carrier protein] => 6-methyl-3-oxo-heptanoyl-ACP + acyl carrier protein + Carbon dioxide  (cytosol)
   Genes: B789_RS0112295 and unknown gene

76. 6-methyl-3-oxo-heptanoyl-ACPNADP+ oxidoreductase, EC 1.1.1.100
   6-methyl-3-oxo-heptanoyl-ACP + proton + Nicotinamide adenine dinucleotide phosphate - reduced <=> 6-methyl-3-hydroxy-heptanoyl-ACP + Nicotinamide adenine dinucleotide phosphate  (cytosol)
   Genes: B789_RS0114550 or B789_RS0117390 or B789_RS0108665 or B789_RS0104445 or B789_RS0108395 or B789_RS0110310 or B789_RS0112915 or B789_RS0109410 or B789_RS0105385 or B789_RS0117060

77. 3-oxoacyl-[acyl-carrier-protein] synthase (n-C6:0), EC 2.3.1.41
   Butyryl-ACP (n-C4:0ACP) + proton + Malonyl-[acyl-carrier protein] => 3-Oxohexanoyl-[acyl-carrier protein] + acyl carrier protein + Carbon dioxide  (cytosol)
   Genes: (unknown gene and B789_RS0112295) or B789_RS0110135

78. 3-oxoacyl-[acyl-carrier-protein] reductase (n-C6:0), EC 1.1.1.100
   3-Oxohexanoyl-[acyl-carrier protein] + proton + Nicotinamide adenine dinucleotide phosphate - reduced <=> (R)-3-Hydroxyhexanoyl-[acyl-carrier protein] + Nicotinamide adenine dinucleotide phosphate  (cytosol)
   Genes: B789_RS0108395 or B789_RS0104445 or B789_RS0110310 or B789_RS0112915 or B789_RS0114550 or B789_RS0117390 or B789_RS0108665 or B789_RS0109410 or B789_RS0105385 or B789_RS0117060

79. 3-hydroxyacyl-[acyl-carrier-protein] dehydratase (n-C6:0), EC 4.2.1.59
   (R)-3-Hydroxyhexanoyl-[acyl-carrier protein] => Water + trans-Hex-2-enoyl-[acyl-carrier protein]  (cytosol)

80. enoyl-[acyl-carrier-protein] reductase (NADH) (n-C6:0), EC 1.3.1.9
   proton + Nicotinamide adenine dinucleotide - reduced + trans-Hex-2-enoyl-[acyl-carrier protein] => Hexanoyl-ACP (n-C6:0ACP) + Nicotinamide adenine dinucleotide  (cytosol)
   Genes: B789_RS0106450

81. 3-oxoacyl-[acyl-carrier-protein] synthase (n-C8:0), EC 2.3.1.41
   proton + Hexanoyl-ACP (n-C6:0ACP) + Malonyl-[acyl-carrier protein] => 3-Oxooctanoyl-[acyl-carrier protein] + acyl carrier protein + Carbon dioxide  (cytosol)
   Genes: (B789_RS0112295 and unknown gene) or B789_RS0110135

82. 3-oxoacyl-[acyl-carrier-protein] reductase (n-C8:0), EC 1.1.1.100
   3-Oxooctanoyl-[acyl-carrier protein] + proton + Nicotinamide adenine dinucleotide phosphate - reduced <=> (R)-3-Hydroxyoctanoyl-[acyl-carrier protein] + Nicotinamide adenine dinucleotide phosphate  (cytosol)
   Genes: B789_RS0117060 or B789_RS0109410 or B789_RS0105385 or B789_RS0112915 or B789_RS0108395 or B789_RS0104445 or B789_RS0110310 or B789_RS0108665 or B789_RS0114550 or B789_RS0117390

83. 3-hydroxyacyl-[acyl-carrier-protein] dehydratase (n-C8:0), EC 4.2.1.59
   (R)-3-Hydroxyoctanoyl-[acyl-carrier protein] => Water + trans-Oct-2-enoyl-[acyl-carrier protein]  (cytosol)

84. enoyl-[acyl-carrier-protein] reductase (NADH) (n-C8:0), EC 1.3.1.9
   proton + Nicotinamide adenine dinucleotide - reduced + trans-Oct-2-enoyl-[acyl-carrier protein] => Nicotinamide adenine dinucleotide + Octanoyl-ACP (n-C8:0ACP)  (cytosol)
   Genes: B789_RS0106450

85. 6-methyl-heptanoyl-ACPmalonyl-[acyl-carrier-protein] C-acyltransferase (decarboxylating), EC 2.3.1.41
   6-methyl-heptanoyl-ACP + proton + Malonyl-[acyl-carrier protein] => 8-methyl-3-oxo-nonanoyl-ACP + acyl carrier protein + Carbon dioxide  (cytosol)
   Genes: B789_RS0112295 and unknown gene

86. 8-methyl-3-oxo-nonanoyl-ACPNADP+ oxidoreductase, EC 1.1.1.100
   8-methyl-3-oxo-nonanoyl-ACP + proton + Nicotinamide adenine dinucleotide phosphate - reduced <=> 8-methyl-3-hydroxy-nonanoyl-ACP + Nicotinamide adenine dinucleotide phosphate  (cytosol)
   Genes: B789_RS0117060 or B789_RS0109410 or B789_RS0105385 or B789_RS0108665 or B789_RS0114550 or B789_RS0117390 or B789_RS0112915 or B789_RS0104445 or B789_RS0108395 or B789_RS0110310

87. 8-methyl-nonanoyl-ACPmalonyl-[acyl-carrier-protein] C-acyltransferase (decarboxylating), EC 2.3.1.41
   8-methyl-nonanoyl-ACP + proton + Malonyl-[acyl-carrier protein] => 10-methyl-3-oxo-undecanoyl-ACP + acyl carrier protein + Carbon dioxide  (cytosol)
   Genes: unknown gene and B789_RS0112295

88. 10-methyl-3-oxo-undecanoyl-ACPNADP+ oxidoreductase, EC 1.1.1.100
   10-methyl-3-oxo-undecanoyl-ACP + proton + Nicotinamide adenine dinucleotide phosphate - reduced <=> 10-methyl-3-hydroxy-undecanoyl-ACP + Nicotinamide adenine dinucleotide phosphate  (cytosol)
   Genes: B789_RS0117060 or B789_RS0109410 or B789_RS0105385 or B789_RS0112915 or B789_RS0110310 or B789_RS0104445 or B789_RS0108395 or B789_RS0108665 or B789_RS0114550 or B789_RS0117390

89. beta-ketoacyl-ACP synthase, EC 2.3.1.41
   Acetyl-ACP + proton + Malonyl-[acyl-carrier protein] => acyl carrier protein + Acetoacetyl-ACP + Carbon dioxide  (cytosol)
   Genes: (unknown gene and B789_RS0112295) or B789_RS0110135

90. 3-oxoacyl-[acyl-carrier-protein] reductase (n-C4:0), EC 1.1.1.100
   Acetoacetyl-ACP + proton + Nicotinamide adenine dinucleotide phosphate - reduced <=> (3R)-3-Hydroxyacyl-[acyl-carrier protein] + Nicotinamide adenine dinucleotide phosphate  (cytosol)
   Genes: B789_RS0109410 or B789_RS0105385 or B789_RS0117060 or B789_RS0110310 or B789_RS0108395 or B789_RS0104445 or B789_RS0112915 or B789_RS0114550 or B789_RS0117390 or B789_RS0108665

91. 3-hydroxyacyl-[acyl-carrier-protein] dehydratase (n-C4:0), EC 4.2.1.59
   (3R)-3-Hydroxyacyl-[acyl-carrier protein] => But-2-enoyl-[acyl-carrier protein] + Water  (cytosol)

92. enoyl-[acyl-carrier-protein] reductase (NADH) (n-C4:0), EC 1.3.1.9
   But-2-enoyl-[acyl-carrier protein] + proton + Nicotinamide adenine dinucleotide - reduced => Butyryl-ACP (n-C4:0ACP) + Nicotinamide adenine dinucleotide  (cytosol)
   Genes: B789_RS0106450

93. 12-methyl-trans-tridec-2-enoyl-ACPNAD+ oxidoreductase (A-specific), EC 1.3.1.9
   12-methyl-trans-tridec-2-enoyl-ACP + proton + Nicotinamide adenine dinucleotide - reduced => 12-methyl-tridecanoyl-ACP + Nicotinamide adenine dinucleotide  (cytosol)
   Genes: B789_RS0106450

94. 14-methyl-trans-pentadec-2-enoyl-ACPNAD+ oxidoreductase (A-specific), EC 1.3.1.9
   14-methyl-trans-pentadec-2-enoyl-ACP + proton + Nicotinamide adenine dinucleotide - reduced => 14-methyl-pentadecanoyl-ACP + Nicotinamide adenine dinucleotide  (cytosol)
   Genes: B789_RS0106450

95. enoyl-[acyl-carrier-protein] reductase (NADH) (n-C16:0), EC 1.3.1.9
   proton + Nicotinamide adenine dinucleotide - reduced + trans-Hexadec-2-enoyl-[acyl-carrier protein] => Nicotinamide adenine dinucleotide + Palmitoyl-ACP (n-C16:0ACP)  (cytosol)
   Genes: B789_RS0106450

96. 4-methyl-trans-pent-2-enoyl-ACPNAD+ oxidoreductase (A-specific), EC 1.3.1.9
   4-methyl-trans-pent-2-enoyl-ACP + proton + Nicotinamide adenine dinucleotide - reduced => 4-methyl-pentanoyl-ACP + Nicotinamide adenine dinucleotide  (cytosol)
   Genes: B789_RS0106450

97. 6-methyl-trans-hept-2-enoyl-ACPNAD+ oxidoreductase (A-specific), EC 1.3.1.9
   6-methyl-trans-hept-2-enoyl-ACP + proton + Nicotinamide adenine dinucleotide - reduced => 6-methyl-heptanoyl-ACP + Nicotinamide adenine dinucleotide  (cytosol)
   Genes: B789_RS0106450

98. 8-methyl-trans-non-2-enoyl-ACPNAD+ oxidoreductase (A-specific), EC 1.3.1.9
   8-methyl-trans-non-2-enoyl-ACP + proton + Nicotinamide adenine dinucleotide - reduced => 8-methyl-nonanoyl-ACP + Nicotinamide adenine dinucleotide  (cytosol)
   Genes: B789_RS0106450

99. 3-hydroxyacyl-CoA dehydratase (3-hydroxyisobutyryl-CoA), EC 4.2.1.17
   2-Methylprop-2-enoyl-CoA + Water => (S)-3-Hydroxyisobutyryl-CoA  (cytosol)
   Genes: B789_RS0109340 or B789_RS0113305 or B789_RS0101925 or WP_017389202.1 or WP_017389370.1 or WP_017389358.1 or WP_017388713.1 or WP_017387729.1 or WP_017389017.1 or B789_RS0106265 or B789_RS0107620 or B789_RS0114350 or WP_017389353.1

100. 2-Methylprop-2-enoyl-CoA (2-Methylbut-2-enoyl-CoA), EC 4.2.1.17
   2-methylcrotonoyl-CoA(4-) + Water <=> (2S,3S)-3-hydroxy-2-methylbutanoyl-CoA(4-)  (cytosol)
   Genes: (WP_017389358.1 or WP_017387729.1 or WP_017388713.1 or WP_017389202.1 or WP_017389370.1 or B789_RS0101925 or B789_RS0109340 or B789_RS0113305 or WP_017389353.1 or B789_RS0114350 or B789_RS0107620 or B789_RS0106265 or WP_017389017.1) or B789_RS0118020

101. 3-hydroxyacyl-CoA dehydrogenase (2-Methylacetoacetyl-CoA), EC 1.1.1.35
   (2S,3S)-3-hydroxy-2-methylbutanoyl-CoA(4-) + Nicotinamide adenine dinucleotide <=> 2-methylacetoacetyl-CoA(4-) + proton + Nicotinamide adenine dinucleotide - reduced  (cytosol)
   Genes: ((B789_RS0114025 or WP_017389306.1 or WP_017389162.1 or B789_RS0118020 or B789_RS0103910 or WP_017389357.1 or B789_RS0107620 or WP_017389834.1 or B789_RS0114375) and B789_RS0118020) or WP_017388087.1 or (B789_RS0107620 or B789_RS0118020 or B789_RS0103910 or WP_017389357.1 or B789_RS0114025 or WP_017389306.1 or WP_017389162.1 or B789_RS0114375 or WP_017389834.1)

102. Fatty-Acid- Coenzyme A Ligase (Tetradecanoate), EC 6.2.1.3
   ATP + Coenzyme A + tetradecanoate (n-C14:0) => AMP + Diphosphate + Tetradecanoyl-CoA (n-C14:0CoA)  (cytosol)
   Genes: WP_003654394.1 or B789_RS0113275 or B789_RS0101210 or B789_RS0112890 or B789_RS0107135 or WP_017389159.1

103. C160 Fatty Acid Activation, EC 6.2.1.3
   ATP + Coenzyme A + Hexadecanoate (n-C16:0) => AMP + Palmitoyl-CoA (n-C16:0CoA) + Diphosphate  (cytosol)
   Genes: WP_003654394.1 or B789_RS0113275 or B789_RS0101210 or B789_RS0112890 or B789_RS0107135 or WP_017389159.1

104. Fatty-Acid- Coenzyme A Ligase (Hexadecenoate)
   ATP + Coenzyme A + Hexadecenoate (n-C16:1) <=> AMP + Hexadecenoyl-CoA (n-C16:1CoA) + Diphosphate  (cytosol)
   Genes: B789_RS0107135 or B789_RS0112890 or WP_017389159.1 or B789_RS0101210 or B789_RS0113275 or WP_003654394.1

105. C180 Fatty Acid Activation, EC 6.2.1.3
   ATP + Coenzyme A + octadecanoate (n-C18:0) => AMP + Diphosphate + Stearoyl-CoA (n-C18:0CoA)  (cytosol)
   Genes: B789_RS0101210 or B789_RS0113275 or WP_003654394.1 or B789_RS0112890 or B789_RS0107135 or WP_017389159.1

106. C181 Fatty Acid Activation, EC 6.2.1.3
   ATP + Coenzyme A + octadecenoate (n-C18:1) => AMP + Octadecenoyl-CoA (n-C18:1CoA) + Diphosphate  (cytosol)
   Genes: B789_RS0107135 or B789_RS0112890 or WP_017389159.1 or B789_RS0101210 or WP_003654394.1 or B789_RS0113275

107. fatty-acid--CoA ligase (ANTEISO15), EC 6.2.1.3
   ATP + Coenzyme A + Fatty acid (Anteiso-C15:0) <=> fa4coa,Anteiso-C15:0 CoA Anteisopentadecanoyl-CoA + AMP + Diphosphate  (cytosol)
   Genes: B789_RS0101210 or WP_003654394.1 or B789_RS0113275 or B789_RS0112890 or B789_RS0107135 or WP_017389159.1

108. fatty-acid--CoA ligase (ANTEISO17), EC 6.2.1.3
   ATP + Coenzyme A + Fatty acid (Anteiso-C17:0) <=> fa12coa,Anteiso-C17:0 CoA Anteisoheptadecanoyl-CoA + AMP + Diphosphate  (cytosol)
   Genes: B789_RS0101210 or WP_003654394.1 or B789_RS0113275 or WP_017389159.1 or B789_RS0107135 or B789_RS0112890

109. fatty-acid--CoA ligase (ISO14), EC 6.2.1.3
   ATP + Coenzyme A + Fatty acid (Iso-C14:0) <=> AMP + fa1coa,Iso-C14:0 CoA Isotetradecanoyl-CoA + Diphosphate  (cytosol)
   Genes: WP_017389159.1 or B789_RS0107135 or B789_RS0112890 or B789_RS0113275 or WP_003654394.1 or B789_RS0101210

110. fatty-acid--CoA ligase (ISO15), EC 6.2.1.3
   ATP + Coenzyme A + Fatty acid (Iso-C15:0) <=> AMP + fa3coa,Iso-C15:0 CoA Isopentadecanoyl-CoA + Diphosphate  (cytosol)
   Genes: B789_RS0113275 or WP_003654394.1 or B789_RS0101210 or WP_017389159.1 or B789_RS0107135 or B789_RS0112890

111. fatty-acid--CoA ligase (ISO16), EC 6.2.1.3
   ATP + Coenzyme A + Fatty acid (iso-C16:0) <=> AMP + fa6coa,Iso-C16:0 CoA Isohexadecanoyl-CoA + Diphosphate  (cytosol)
   Genes: B789_RS0101210 or WP_003654394.1 or B789_RS0113275 or B789_RS0107135 or B789_RS0112890 or WP_017389159.1

112. fatty-acid--CoA ligase (ISO17), EC 6.2.1.3
   ATP + Coenzyme A + Fatty acid (Iso-C17:0) <=> AMP + fa11coa, Iso-C17:0 CoA Isoheptadecanoyl-CoA + Diphosphate  (cytosol)
   Genes: WP_017389159.1 or B789_RS0112890 or B789_RS0107135 or B789_RS0113275 or WP_003654394.1 or B789_RS0101210

113. 3-hydroxyacyl-CoA dehydrogenase (acetoacetyl-CoA), EC 1.1.1.35
   Acetoacetyl-CoA + proton + Nicotinamide adenine dinucleotide - reduced <=> (S)-3-hydroxybutanoyl-CoA(4-) + Nicotinamide adenine dinucleotide  (cytosol)
   Genes: (B789_RS0118020 and (WP_017389834.1 or B789_RS0114375 or WP_017389357.1 or B789_RS0103910 or B789_RS0118020 or B789_RS0107620 or WP_017389162.1 or WP_017389306.1 or B789_RS0114025)) or (B789_RS0114375 or WP_017389834.1 or WP_017389357.1 or B789_RS0103910 or B789_RS0118020 or B789_RS0107620 or WP_017389162.1 or WP_017389306.1 or B789_RS0114025)

114. 3-hydroxyacyl-CoA dehydratase (3-hydroxybutanoyl-CoA), EC 4.2.1.17
   (S)-3-hydroxybutanoyl-CoA(4-) <=> crotonoyl-CoA(4-) + Water  (cytosol)
   Genes: B789_RS0109340 or B789_RS0113305 or B789_RS0101925 or WP_017389370.1 or WP_017389202.1 or WP_017388713.1 or WP_017387729.1 or WP_017389358.1 or WP_017389017.1 or B789_RS0106265 or B789_RS0107620 or WP_017389353.1 or B789_RS0114350

115. 3-hydroxyacyl-CoA dehydrogenase (3-oxohexanoyl-CoA), EC 1.1.1.35
   3-Oxohexanoyl-CoA + proton + Nicotinamide adenine dinucleotide - reduced <=> (S)-3-Hydroxyhexanoyl-CoA + Nicotinamide adenine dinucleotide  (cytosol)
   Genes: ((B789_RS0114375 or WP_017389834.1 or WP_017389357.1 or B789_RS0103910 or B789_RS0118020 or B789_RS0107620 or WP_017389306.1 or WP_017389162.1 or B789_RS0114025) and B789_RS0118020) or (WP_017389834.1 or B789_RS0114375 or B789_RS0107620 or WP_017389357.1 or B789_RS0118020 or B789_RS0103910 or WP_017389162.1 or WP_017389306.1 or B789_RS0114025)

116. 3-hydroxyacyl-CoA dehydrogenase (3-oxooctanoyl-CoA), EC 1.1.1.35
   3-Oxooctanoyl-CoA + proton + Nicotinamide adenine dinucleotide - reduced <=> (S)-3-Hydroxyoctanoyl-CoA + Nicotinamide adenine dinucleotide  (cytosol)
   Genes: (B789_RS0118020 and (B789_RS0114375 or WP_017389834.1 or WP_017389162.1 or WP_017389306.1 or B789_RS0114025 or B789_RS0107620 or WP_017389357.1 or B789_RS0118020 or B789_RS0103910)) or (WP_017389834.1 or B789_RS0114375 or WP_017389306.1 or WP_017389162.1 or B789_RS0114025 or WP_017389357.1 or B789_RS0103910 or B789_RS0118020 or B789_RS0107620)

117. 3-hydroxyacyl-CoA dehydratase (3-hydroxyoctanoyl-CoA), EC 4.2.1.17
   (S)-3-Hydroxyoctanoyl-CoA <=> Water + trans-Oct-2-enoyl-CoA  (cytosol)
   Genes: B789_RS0113305 or B789_RS0109340 or B789_RS0101925 or WP_017389370.1 or WP_017389202.1 or WP_017388713.1 or WP_017387729.1 or WP_017389358.1 or WP_017389017.1 or B789_RS0107620 or B789_RS0106265 or B789_RS0114350 or WP_017389353.1

118. acyl-CoA dehydrogenase (octanoyl-CoA), reversed, EC 1.3.8.7, 1.3.8.8
   proton + Nicotinamide adenine dinucleotide - reduced + trans-Oct-2-enoyl-CoA => Nicotinamide adenine dinucleotide + Octanoyl-CoA (n-C8:0CoA)  (cytosol)
   Genes: B789_RS0113270 or B789_RS0105450

119. 3-hydroxyacyl-CoA dehydrogenase (3-oxodecanoyl-CoA), EC 1.1.1.35
   3-Oxodecanoyl-CoA + proton + Nicotinamide adenine dinucleotide - reduced <=> (S)-3-Hydroxydecanoyl-CoA + Nicotinamide adenine dinucleotide  (cytosol)
   Genes: ((B789_RS0114375 or WP_017389834.1 or B789_RS0107620 or B789_RS0103910 or B789_RS0118020 or WP_017389357.1 or B789_RS0114025 or WP_017389162.1 or WP_017389306.1) and B789_RS0118020) or (B789_RS0114025 or WP_017389306.1 or WP_017389162.1 or B789_RS0107620 or B789_RS0103910 or B789_RS0118020 or WP_017389357.1 or WP_017389834.1 or B789_RS0114375)

120. 3-hydroxyacyl-CoA dehydratase (3-hydroxydecanoyl-CoA), EC 4.2.1.17
   (S)-3-Hydroxydecanoyl-CoA <=> trans-Dec-2-enoyl-CoA + Water  (cytosol)
   Genes: B789_RS0113305 or B789_RS0109340 or B789_RS0101925 or WP_017389370.1 or WP_017389202.1 or WP_017388713.1 or WP_017387729.1 or WP_017389358.1 or WP_017389017.1 or B789_RS0107620 or B789_RS0106265 or WP_017389353.1 or B789_RS0114350

121. acyl-CoA dehydrogenase (decanoyl-CoA), reversed, EC 1.3.8.7, 1.3.8.8
   trans-Dec-2-enoyl-CoA + proton + Nicotinamide adenine dinucleotide - reduced => Decanoyl-CoA (n-C10:0CoA) + Nicotinamide adenine dinucleotide  (cytosol)
   Genes: B789_RS0105450 or B789_RS0113270

122. 3-hydroxyacyl-CoA dehydrogenase (3-oxododecanoyl-CoA), EC 1.1.1.35
   3-Oxododecanoyl-CoA + proton + Nicotinamide adenine dinucleotide - reduced <=> (S)-3-Hydroxydodecanoyl-CoA + Nicotinamide adenine dinucleotide  (cytosol)
   Genes: ((B789_RS0114025 or WP_017389306.1 or WP_017389162.1 or B789_RS0118020 or B789_RS0103910 or WP_017389357.1 or B789_RS0107620 or B789_RS0114375 or WP_017389834.1) and B789_RS0118020) or (WP_017389834.1 or B789_RS0114375 or WP_017389162.1 or WP_017389306.1 or B789_RS0114025 or WP_017389357.1 or B789_RS0103910 or B789_RS0118020 or B789_RS0107620)

123. 3-hydroxyacyl-CoA dehydratase (3-hydroxydodecanoyl-CoA), EC 4.2.1.17
   (S)-3-Hydroxydodecanoyl-CoA <=> trans-Dodec-2-enoyl-CoA + Water  (cytosol)
   Genes: WP_017389353.1 or B789_RS0114350 or B789_RS0106265 or B789_RS0107620 or WP_017389017.1 or WP_017389358.1 or WP_017388713.1 or WP_017387729.1 or WP_017389202.1 or WP_017389370.1 or B789_RS0101925 or B789_RS0109340 or B789_RS0113305

124. acyl-CoA dehydrogenase (dodecanoyl-CoA), reversed, EC 1.3.8.7, 1.3.8.8
   trans-Dodec-2-enoyl-CoA + proton + Nicotinamide adenine dinucleotide - reduced => Dodecanoyl-CoA (n-C12:0CoA) + Nicotinamide adenine dinucleotide  (cytosol)
   Genes: B789_RS0113270 or B789_RS0105450

125. 3-hydroxyacyl-CoA dehydrogenase (3-oxotetradecanoyl-CoA), EC 1.1.1.35
   3-Oxotetradecanoyl-CoA + proton + Nicotinamide adenine dinucleotide - reduced <=> (S)-3-Hydroxytetradecanoyl-CoA + Nicotinamide adenine dinucleotide  (cytosol)
   Genes: (B789_RS0118020 and (B789_RS0114375 or WP_017389834.1 or B789_RS0107620 or WP_017389357.1 or B789_RS0118020 or B789_RS0103910 or WP_017389162.1 or WP_017389306.1 or B789_RS0114025)) or (WP_017389834.1 or B789_RS0114375 or B789_RS0107620 or WP_017389357.1 or B789_RS0103910 or B789_RS0118020 or WP_017389306.1 or WP_017389162.1 or B789_RS0114025)

126. 3-hydroxyacyl-CoA dehydratase (3-hydroxytetradecanoyl-CoA), EC 4.2.1.17
   (S)-3-Hydroxytetradecanoyl-CoA <=> Water + trans-Tetradec-2-enoyl-CoA  (cytosol)
   Genes: B789_RS0107620 or B789_RS0106265 or B789_RS0114350 or WP_017389353.1 or WP_017389017.1 or WP_017389202.1 or WP_017389370.1 or WP_017389358.1 or WP_017387729.1 or WP_017388713.1 or B789_RS0113305 or B789_RS0109340 or B789_RS0101925

127. acyl-CoA dehydrogenase (tetradecanoyl-CoA), reversed, EC 1.3.8.7, 1.3.8.8
   proton + Nicotinamide adenine dinucleotide - reduced + trans-Tetradec-2-enoyl-CoA => Nicotinamide adenine dinucleotide + Tetradecanoyl-CoA (n-C14:0CoA)  (cytosol)
   Genes: B789_RS0113270 or B789_RS0105450

128. 3-hydroxyacyl-CoA dehydrogenase (3-oxohexadecanoyl-CoA), EC 1.1.1.35
   3-oxopalmitoyl-CoA(4-) + proton + Nicotinamide adenine dinucleotide - reduced <=> (S)-3-Hydroxyhexadecanoyl-CoA + Nicotinamide adenine dinucleotide  (cytosol)
   Genes: (B789_RS0118020 and (WP_017389357.1 or B789_RS0103910 or B789_RS0118020 or B789_RS0107620 or WP_017389162.1 or WP_017389306.1 or B789_RS0114025 or B789_RS0114375 or WP_017389834.1)) or (WP_017389306.1 or WP_017389162.1 or B789_RS0114025 or B789_RS0107620 or WP_017389357.1 or B789_RS0103910 or B789_RS0118020 or B789_RS0114375 or WP_017389834.1)

129. 3-hydroxyacyl-CoA dehydratase (3-hydroxyhexadecanoyl-CoA), EC 4.2.1.17
   (S)-3-Hydroxyhexadecanoyl-CoA <=> Water + trans-Hexadec-2-enoyl-CoA  (cytosol)
   Genes: WP_017389017.1 or B789_RS0106265 or B789_RS0107620 or B789_RS0114350 or WP_017389353.1 or B789_RS0109340 or B789_RS0113305 or B789_RS0101925 or WP_017389202.1 or WP_017389370.1 or WP_017389358.1 or WP_017388713.1 or WP_017387729.1

130. acyl-CoA dehydrogenase (hexadecanoyl-CoA), irreversible, EC 1.3.8.7, 1.3.8.8
   proton + trans-Hexadec-2-enoyl-CoA + Nicotinamide adenine dinucleotide - reduced => Nicotinamide adenine dinucleotide + Palmitoyl-CoA (n-C16:0CoA)  (cytosol)
   Genes: B789_RS0113270 or B789_RS0105450

131. 3-hydroxyadipyl-CoA dehydrogenase (NADH), EC 1.1.1.35
   (3S)-3-Hydroxyadipyl-CoA + Nicotinamide adenine dinucleotide => proton + Nicotinamide adenine dinucleotide - reduced + 3-Oxoadipyl-CoA  (cytosol)
   Genes: (B789_RS0118020 and (B789_RS0107620 or WP_017389357.1 or B789_RS0118020 or B789_RS0103910 or WP_017389162.1 or WP_017389306.1 or B789_RS0114025 or WP_017389834.1 or B789_RS0114375)) or (B789_RS0103910 or B789_RS0118020 or WP_017389357.1 or B789_RS0107620 or B789_RS0114025 or WP_017389162.1 or WP_017389306.1 or WP_017389834.1 or B789_RS0114375)

132. Palmitoyl Coenzyme A Hydrolase
   docosanoylcoa + Water <=> Coenzyme A + Behenic acid + proton  (cytosol)
   Genes: B789_RS0100390 or WP_017387682.1

133. Palmitoyl Coenzyme A Hydrolase, EC 3.1.2.2
   Water + tetracosanoyl-CoA (n-C24:0CoA) <=> Coenzyme A + proton + lignocerate  (cytosol)
   Genes: B789_RS0100390 or WP_017387682.1

134. RE3237
   Water + nervonyl coenzyme A <=> Coenzyme A + proton + nervonate  (cytosol)
   Genes: B789_RS0100390 or WP_017387682.1

135. RE3238
   11-cis-eicosenoyl-CoA + Water <=> Eicosenoic acid + Coenzyme A + proton  (cytosol)
   Genes: B789_RS0100390 or WP_017387682.1

136. RE3239
   cis-13-docosenoyl-CoA + Water <=> Coenzyme A + docosenoic acid (C22:1) + proton  (cytosol)
   Genes: B789_RS0100390 or WP_017387682.1

Subsystem: Fatty acid synthesis